Biotin metabolism in Eucalyptus grandis
Subsystem of Eucalyptus_grandis_SEED_model (dengxiao01/model_contorl), a genome-scale metabolic model of Eucalyptus grandis. It holds 3 reactions and 1 gene.
The model file names no subsystems; reactions are grouped by the subsystem or pathway that their identifiers have in BiGG, VMH, KEGG or MetaCyc, so a group may be only a fragment of its pathway.

1. 6 Carboxyhexanoyl CoA L alanine C carboxyhexanoyltransferase decarboxylating (rxn02297_c0), EC 2.3.1.47
   L-Alanine + H+ + Pimeloyl-CoA -> CoA + CO2 + 8-Amino-7-oxononanoate  (cytosol_0)
   Genes: Eucgr.K00176.1

2. S-Adenosyl-L-methionine:8-amino-7-oxononanoate aminotransferase (rxn02312_m0), EC 2.6.1.62
   S-Adenosyl-L-methionine + 8-Amino-7-oxononanoate <-> 7-8-Diaminononanoate + S-Adenosyl-4-methylthio-2-oxobutanoate  (mitochondria_0)
   Genes: unknown gene

3. 7,8-Diaminononanoate:carbon-dioxide cyclo-ligase (rxn02277_m0), EC 6.3.3.3
   ATP + CO2 + 7-8-Diaminononanoate -> ADP + Phosphate + 3 H+ + Dethiobiotin  (mitochondria_0)
   Genes: unknown gene